Isoleucine Biosynthesis (SMP0399736)

Organism: Acinetobacter haemolyticus NIPH 261
Category: Metabolite Pathway / Metabolic
Propagated by homology from SMP0000838

Summary:
Isoleucine biosynthesis begins with L-threonine from the threonine biosynthesis pathway. L-threonine interacts with threonine dehydratase biosynthetic releasing water, a hydrogen ion and (2Z)-2-aminobut-2-enoate. The latter is isomerized into a 2-iminobutanoate which interacts with water and a hydrogen ion spontaneously, resulting in the release of ammonium and 2-ketobutyric acid. 2-ketobutyric acid reacts with pyruvic acid and hydrogen ions through an acetohydroxybutanoate synthase / acetolactate synthase 2 resulting in carbon dioxide and (S)-2-Aceto-2-hydroxybutanoic acid. (S)-2-Aceto-2-hydroxybutanoic acid is reduced by an NADPH driven acetohydroxy acid isomeroreductase releasing NADP and acetohydroxy acid isomeroreductase. The latter compound is dehydrated by a dihydroxy acid dehydratase resulting in 3-methyl-2-oxovaleric acid. This compound reacts in a reversible reaction with L-glutamic acid through a Branched-chain-amino-acid aminotransferase resulting in oxoglutaric acid and L-isoleucine. L-isoleucine can also be transported into the cytoplasm through two different methods: a branched chain amino acid ABC transporter or a branched chain amino acid transporter BrnQy.